Arginine and proline metabolism in an organism or community that the file does not name
Subsystem of SRR9274653.asm1 (Gibbons-Lab/2021_microbiome_course_data), a genome-scale metabolic model of an organism or community that the file does not name. It holds 33 reactions and 19 genes.
The model file names no subsystems; reactions are grouped by the subsystem or pathway that their identifiers have in BiGG, VMH, KEGG or MetaCyc, so a group may be only a fragment of its pathway.

1. 4-aminobutyrate transaminase (ABTA), EC 2.6.1.19
   4-Aminobutanoate + 2-Oxoglutarate → L-Glutamate + Succinic semialdehyde  (cytosol)
   Genes: k141_28_38

2. N-acetylglutamate synthase (ACGS), EC 2.3.1.1
   Acetyl-CoA + L-Glutamate → N-Acetyl-L-glutamate + Coenzyme A + H+  (cytosol)
   Genes: k141_28_36 or k141_28_37

3. Acetylglutamate kinase (ACGK), EC 2.7.2.8
   N-Acetyl-L-glutamate + ATP → N-Acetyl-L-glutamyl 5-phosphate + ADP  (cytosol)
   Genes: k141_28_37

4. N-acetyl-g-glutamyl-phosphate reductase (AGPR), EC 1.2.1.38
   N-Acetyl-L-glutamate 5-semialdehyde + Nicotinamide adenine dinucleotide phosphate + Phosphate ⇌ N-Acetyl-L-glutamyl 5-phosphate + H+ + Nicotinamide adenine dinucleotide phosphate - reduced  (cytosol)
   Genes: k141_28_35

5. Acetylornithine transaminase (ACOTA), EC 2.6.1.11
   N2-Acetyl-L-ornithine + 2-Oxoglutarate ⇌ N-Acetyl-L-glutamate 5-semialdehyde + L-Glutamate  (cytosol)
   Genes: k141_28_38

6. Glutamate 5-kinase (GLU5K), EC 2.7.2.11
   ATP + L-Glutamate → ADP + L-Glutamate 5-phosphate  (cytosol)
   Genes: k141_0_256 or k141_28_69

7. Glutamate-5-semialdehyde dehydrogenase (G5SD), EC 1.2.1.41
   L-Glutamate 5-phosphate + H+ + Nicotinamide adenine dinucleotide phosphate - reduced → L-Glutamate 5-semialdehyde + Nicotinamide adenine dinucleotide phosphate + Phosphate  (cytosol)
   Genes: k141_28_69

8. L-glutamate 5-semialdehyde dehydratase (spontaneous) (G5SADs)
   L-Glutamate 5-semialdehyde → 1-Pyrroline-5-carboxylate + H2O + H+  (cytosol)
   Genes: none (spontaneous)

9. Pyrroline-5-carboxylate reductase (P5CR), EC 1.5.1.2
   1-Pyrroline-5-carboxylate + 2 H+ + Nicotinamide adenine dinucleotide phosphate - reduced → Nicotinamide adenine dinucleotide phosphate + L-Proline  (cytosol)
   Genes: k141_30_282

10. ICN
   H+ + Nicotinamide adenine dinucleotide phosphate - reduced + Pyrroline-5-carboxylate ⇌ Nicotinamide adenine dinucleotide phosphate + L-Proline  (cytosol)

11. Pyrroline-5-carboxylate reductase(nadh) (P5CRx), EC 1.5.1.2, 1.5.99.8
   1-Pyrroline-5-carboxylate + 2 H+ + Nicotinamide adenine dinucleotide - reduced → Nicotinamide adenine dinucleotide + L-Proline  (cytosol)
   Genes: k141_30_282

12. Ornithine transaminase (ORNTA), EC 2.6.1.13
   2-Oxoglutarate + Ornithine ⇌ L-Glutamate 5-semialdehyde + L-Glutamate  (cytosol)
   Genes: k141_28_38

13. Glutamate 5 semialdehyde dehydrogenase (G5SD2), EC 1.2.1.41
   L-Glutamate 5-phosphate + H+ + Nicotinamide adenine dinucleotide - reduced → L-Glutamate 5-semialdehyde + Nicotinamide adenine dinucleotide + Phosphate  (cytosol)
   Genes: k141_28_69

14. Succinate-semialdehyde dehydrogenase (NAD) (SSALx), EC 1.2.1.16, 1.2.1.24
   H2O + Nicotinamide adenine dinucleotide + Succinic semialdehyde → 2 H+ + Nicotinamide adenine dinucleotide - reduced + Succinate  (cytosol)
   Genes: k141_8_21

15. Succinate-semialdehyde dehydrogenase (NADP) (SSALy), EC 1.2.1.16, 1.2.1.79
   H2O + Nicotinamide adenine dinucleotide phosphate + Succinic semialdehyde → 2 H+ + Nicotinamide adenine dinucleotide phosphate - reduced + Succinate  (cytosol)
   Genes: k141_8_21

16. Acetylornithine deacetylase (ACODA), EC 3.5.1.14, 3.5.1.16
   N2-Acetyl-L-ornithine + H2O → Acetate + Ornithine  (cytosol)
   Genes: k141_15_25 or k141_28_36

17. GLP5H
   2-Oxoglutarate + Ornithine → L-Glutamate + L-Glutamate 5-semialdehyde  (cytosol)
   Genes: k141_28_38

18. P5CN
   L-Glutamate 5-semialdehyde ⇌ H2O + Pyrroline-5-carboxylate  (cytosol)

19. Ornithine carbamoyltransferase (OCBT), EC 2.1.3.3
   Carbamoyl phosphate + Ornithine ⇌ L-Citrulline + H+ + Phosphate  (cytosol)
   Genes: k141_28_39

20. Argininosuccinate synthase (ARGSS), EC 6.3.4.5
   L-Aspartate + ATP + L-Citrulline → AMP + N(omega)-(L-Arginino)succinate + H+ + Diphosphate  (cytosol)
   Genes: k141_28_41 or k141_28_42

21. Argininosuccinate lyase (ARGSL), EC 4.3.2.1
   N(omega)-(L-Arginino)succinate ⇌ L-Arginine + Fumarate  (cytosol)
   Genes: k141_28_42 or k141_30_344

22. L Arginine pyruvate transaminase (ARUH), EC 2.6.1.84
   L-Arginine + Pyruvate ⇌ 2-Oxoarginine + L-Alanine  (cytosol)
   Genes: k141_0_257

23. Adenosylmethionine decarboxylase (ADMDC), EC 4.1.1.50
   S-Adenosyl-L-methionine + H+ → S-Adenosylmethioninamine + CO2  (cytosol)

24. Spermidine synthase (SPMS), EC 2.5.1.16
   S-Adenosylmethioninamine + Putrescine → 5-Methylthioadenosine + H+ + Spermidine  (cytosol)

25. Methylthioadenosine nucleosidase (MTAN), EC 3.2.2.16, 3.2.2.9
   5-Methylthioadenosine + H2O → 5-Methylthio-D-ribose + Adenine  (cytosol)
   Genes: k141_0_287

26. 5-methylthioribose kinase (MTRK), EC 2.7.1.100
   5-Methylthio-D-ribose + ATP → 5-Methylthio-5-deoxy-D-ribose 1-phosphate + ADP + H+  (cytosol)

27. 5-methylthioribose-1-phosphate isomerase (MTRI), EC 5.3.1.23
   5-Methylthio-5-deoxy-D-ribose 1-phosphate ⇌ 5-Methylthio-5-deoxy-D-ribulose 1-phosphate  (cytosol)

28. 5-Methylthio-5-deoxy-D-ribulose 1-phosphate dehydratase (MDRPD), EC 4.2.1.109
   5-Methylthio-5-deoxy-D-ribulose 1-phosphate → 2,3-diketo-5-methylthio-1-phosphopentane + H2O  (cytosol)

29. Carbamoyl-phosphate synthase (glutamine-hydrolysing) (CBPS), EC 6.3.5.5
   2 ATP + L-Glutamine + H2O + Bicarbonate → 2 ADP + Carbamoyl phosphate + L-Glutamate + 2 H+ + Phosphate  (cytosol)
   Genes: k141_30_363 or k141_30_364 or k141_30_54 or (k141_0_224 and k141_30_363) or (k141_30_363 and k141_30_364)

30. L erythro 4 Hydroxyglutamate2 oxoglutarate aminotransferase (EHGLAT), EC 2.6.1.23
   2-Oxoglutarate + L erythro 4 Hydroxyglutamate → 4 Hydroxy 2 oxoglutarate + L-Glutamate  (cytosol)
   Genes: k141_0_257

31. L hydroxyproline reductase  NADP (HPROb), EC 1.5.1.12, 1.5.1.2
   L 1 Pyrroline 3 hydroxy 5 carboxylate + 2 H+ + Nicotinamide adenine dinucleotide phosphate - reduced ⇌ Trans 4 Hydroxy L proline + Nicotinamide adenine dinucleotide phosphate  (cytosol)
   Genes: k141_30_282

32. Trans-4-Hydroxy-L-proline:NAD+ 5-oxidoreductase Arginine and proline metabolism EC:1.5.1.2 (HPROx), EC 1.5.1.12
   Trans 4 Hydroxy L proline + Nicotinamide adenine dinucleotide ⇌ L 1 Pyrroline 3 hydroxy 5 carboxylate + 2 H+ + Nicotinamide adenine dinucleotide - reduced  (cytosol)
   Genes: k141_30_282

33. L-1-pyrroline-3-hydroxy-5-carboxylate dehydrogenase (PHCD), EC 1.2.1.88, 1.5.1.12
   L 1 Pyrroline 3 hydroxy 5 carboxylate + 2 H2O + Nicotinamide adenine dinucleotide → L erythro 4 Hydroxyglutamate + H+ + Nicotinamide adenine dinucleotide - reduced  (cytosol)